model_aferrooxidans_v4_clone (jcapels/boimmg): Fatty acid metabolism
Organism: an organism or community that the file does not name
51 reactions and 20 genes.

reaction | equation | compartment | EC | gene rule | PMID
Tetradecanoyl-CoA + Acetyl-CoA <=> CoA + 3-Oxopalmitoyl-CoA | Tetradecanoyl-CoA + Acetyl-CoA <-> 3-Oxopalmitoyl-CoA + CoA | inside | 2.3.1.155, 2.3.1.16 | AFER_RS00420 or AFER_RS01350 | -
(S)-3-Hydroxyhexadecanoyl-CoA + NAD+ <=> 3-Oxopalmitoyl-CoA + NADH + H+ | (S)-3-Hydroxyhexadecanoyl-CoA + NAD+ <-> H+ + 3-Oxopalmitoyl-CoA + NADH | inside | 1.1.1.211, 1.1.1.35 | AFER_RS03680 | -
Octanoyl-CoA + Acetyl-CoA <=> CoA + 3-Oxodecanoyl-CoA | Octanoyl-CoA + Acetyl-CoA <-> 3-Oxodecanoyl-CoA + CoA | inside | 2.3.1.16 | AFER_RS00420 or AFER_RS01350 | -
(S)-Hydroxydecanoyl-CoA + NAD+ <=> 3-Oxodecanoyl-CoA + NADH + H+ | (S)-Hydroxydecanoyl-CoA + NAD+ <-> H+ + NADH + 3-Oxodecanoyl-CoA | inside | 1.1.1.211, 1.1.1.35 | AFER_RS03680 | -
(3R)-3-Hydroxybutanoyl-[acyl-carrier protein] + NADP+ <=> Acetoacetyl-[acp] + NADPH + H+ | NADP+ + (3R)-3-Hydroxybutanoyl-[acyl-carrier protein] <-> H+ + Acetoacetyl-[acp] + NADPH | inside | 1.1.1.100, 2.3.1.86, 2.3.1.85 | AFER_RS01935 or AFER_RS05575 or AFER_RS08440 or AFER_RS07460 | -
Acetyl-CoA + Malonyl-[acyl-carrier protein] <=> Acetoacetyl-[acp] + CoA + CO2 | Malonyl-[acyl-carrier protein] + Acetyl-CoA <-> Acetoacetyl-[acp] + CO2 + CoA | inside | 2.3.1.180 | fabH | -
ATP + Acetyl-CoA + HCO3- <=> ADP + Orthophosphate + Malonyl-CoA | ATP + HCO3- + Acetyl-CoA <-> ADP + Malonyl-CoA + Orthophosphate | inside | 6.4.1.2 | AFER_RS05290 or AFER_RS03755 | -
Malonyl-CoA + Acyl-carrier protein <=> CoA + Malonyl-[acyl-carrier protein] | Acyl-carrier protein + Malonyl-CoA <-> Malonyl-[acyl-carrier protein] + CoA | inside | 2.3.1.86, 2.3.1.85, 2.3.1.39 | AFER_RS05565 | -
Butyryl-[acp] + Malonyl-[acyl-carrier protein] => 3-Oxohexanoyl-[acp] + CO2 + Acyl-carrier protein | Butyryl-[acp] + Malonyl-[acyl-carrier protein] -> Acyl-carrier protein + 3-Oxohexanoyl-[acp] + CO2 | inside | 2.3.1.179, 2.3.1.86, 2.3.1.85, 2.3.1.41 | AFER_RS05585 | -
Hexadecanoyl-[acp] + Malonyl-[acyl-carrier protein] <=> 3-Oxostearoyl-[acp] + Acyl-carrier protein + CO2 | Hexadecanoyl-[acp] + Malonyl-[acyl-carrier protein] <-> Acyl-carrier protein + 3-Oxostearoyl-[acp] + CO2 | inside | 2.3.1.199, 2.3.1.179, 2.3.1.41 | AFER_RS05585 | -
3-Oxostearoyl-[acp] + NADPH + H+ <=> (R)-3-Hydroxyoctadecanoyl-[acp] + NADP+ | H+ + NADPH + 3-Oxostearoyl-[acp] <-> (R)-3-Hydroxyoctadecanoyl-[acp] + NADP+ | inside | 1.1.1.100 | AFER_RS07460 or AFER_RS08440 or AFER_RS05575 or AFER_RS01935 | -
(R)-3-Hydroxyhexanoyl-[acp] + NADP+ <=> 3-Oxohexanoyl-[acp] + NADPH + H+ | (R)-3-Hydroxyhexanoyl-[acp] + NADP+ <-> H+ + NADPH + 3-Oxohexanoyl-[acp] | inside | 1.1.1.100, 2.3.1.86, 2.3.1.85 | AFER_RS08440 or AFER_RS01935 or AFER_RS05575 or AFER_RS07460 | -
Hexanoyl-[acp] + Malonyl-[acyl-carrier protein] => 3-Oxooctanoyl-[acp] + CO2 + Acyl-carrier protein | Hexanoyl-[acp] + Malonyl-[acyl-carrier protein] -> 3-Oxooctanoyl-[acp] + Acyl-carrier protein + CO2 | inside | 2.3.1.179, 2.3.1.86, 2.3.1.85, 2.3.1.41 | AFER_RS05585 | -
(3R)-3-Hydroxyoctanoyl-[acyl-carrier protein] + NADP+ <=> 3-Oxooctanoyl-[acp] + NADPH + H+ | NADP+ + (3R)-3-Hydroxyoctanoyl-[acyl-carrier protein] <-> 3-Oxooctanoyl-[acp] + H+ + NADPH | inside | 1.1.1.100, 2.3.1.86, 2.3.1.85 | AFER_RS07460 or AFER_RS08440 or AFER_RS01935 or AFER_RS05575 | -
Tetradecanoyl-[acp] + Malonyl-[acyl-carrier protein] => 3-Oxohexadecanoyl-[acp] + CO2 + Acyl-carrier protein | Tetradecanoyl-[acp] + Malonyl-[acyl-carrier protein] -> 3-Oxohexadecanoyl-[acp] + Acyl-carrier protein + CO2 | inside | 2.3.1.179, 2.3.1.86, 2.3.1.85, 2.3.1.41 | AFER_RS05585 | -
(3R)-3-Hydroxypalmitoyl-[acyl-carrier protein] + NADP+ <=> 3-Oxohexadecanoyl-[acp] + NADPH + H+ | NADP+ + (3R)-3-Hydroxypalmitoyl-[acyl-carrier protein] <-> 3-Oxohexadecanoyl-[acp] + H+ + NADPH | inside | 1.1.1.100, 2.3.1.86, 2.3.1.85 | AFER_RS07460 or AFER_RS01935 or AFER_RS05575 or AFER_RS08440 | -
Decanoyl-[acp] + Malonyl-[acyl-carrier protein] => 3-Oxododecanoyl-[acp] + CO2 + Acyl-carrier protein | Decanoyl-[acp] + Malonyl-[acyl-carrier protein] -> Acyl-carrier protein + 3-Oxododecanoyl-[acp] + CO2 | inside | 2.3.1.179, 2.3.1.86, 2.3.1.85, 2.3.1.41 | AFER_RS05585 | -
(R)-3-Hydroxydodecanoyl-[acp] + NADP+ <=> 3-Oxododecanoyl-[acp] + NADPH + H+ | NADP+ + (R)-3-Hydroxydodecanoyl-[acp] <-> 3-Oxododecanoyl-[acp] + H+ + NADPH | inside | 1.1.1.100, 2.3.1.86, 2.3.1.85 | AFER_RS05575 or AFER_RS08440 or AFER_RS07460 or AFER_RS01935 | -
Acetyl-[acyl-carrier protein] + Malonyl-[acyl-carrier protein] => Acetoacetyl-[acp] + CO2 + Acyl-carrier protein | Acetyl-[acyl-carrier protein] + Malonyl-[acyl-carrier protein] -> Acyl-carrier protein + Acetoacetyl-[acp] + CO2 | inside | 2.3.1.179, 2.3.1.86, 2.3.1.85, 2.3.1.41 | AFER_RS05585 | -
Dodecanoyl-[acyl-carrier protein] + Malonyl-[acyl-carrier protein] => 3-Oxotetradecanoyl-[acp] + CO2 + Acyl-carrier protein | Malonyl-[acyl-carrier protein] + Dodecanoyl-[acyl-carrier protein] -> Acyl-carrier protein + 3-Oxotetradecanoyl-[acp] + CO2 | inside | 2.3.1.179, 2.3.1.86, 2.3.1.85, 2.3.1.41 | AFER_RS05585 | -
(3R)-3-Hydroxytetradecanoyl-[acyl-carrier protein] + NADP+ <=> 3-Oxotetradecanoyl-[acp] + NADPH + H+ | NADP+ + (3R)-3-Hydroxytetradecanoyl-[acyl-carrier protein] <-> H+ + NADPH + 3-Oxotetradecanoyl-[acp] | inside | 1.1.1.100, 2.3.1.86, 2.3.1.85 | AFER_RS01935 or AFER_RS07460 or AFER_RS05575 or AFER_RS08440 | -
Octanoyl-[acp] + Malonyl-[acyl-carrier protein] => 3-Oxodecanoyl-[acp] + CO2 + Acyl-carrier protein | Malonyl-[acyl-carrier protein] + Octanoyl-[acp] -> Acyl-carrier protein + CO2 + 3-Oxodecanoyl-[acp] | inside | 2.3.1.179, 2.3.1.86, 2.3.1.85, 2.3.1.41 | AFER_RS05585 | -
(3R)-3-Hydroxydecanoyl-[acyl-carrier protein] + NADP+ <=> 3-Oxodecanoyl-[acp] + NADPH | NADP+ + (3R)-3-Hydroxydecanoyl-[acyl-carrier protein] <-> NADPH + 3-Oxodecanoyl-[acp] | inside | 1.1.1.100, 2.3.1.86, 2.3.1.85 | AFER_RS07460 or AFER_RS05575 or AFER_RS08440 or AFER_RS01935 | -
Dodecanoyl-[acyl-carrier protein] + NAD+ => trans-Dodec-2-enoyl-[acp] + NADH + H+ | H+ + NADH + trans-Dodec-2-enoyl-[acp] -> NAD+ + Dodecanoyl-[acyl-carrier protein] | inside | 1.3.1.9 | AFER_RS06345 | -
(S)-3-Hydroxyoctanoyl-CoA <=> trans-Oct-2-enoyl-CoA + H2O | (S)-3-Hydroxyoctanoyl-CoA <-> H2O + trans-Oct-2-enoyl-CoA | inside | 4.2.1.17, 4.2.1.74 | AFER_RS02855 or AFER_RS07075 or AFER_RS04330 | -
(S)-3-Hydroxyhexadecanoyl-CoA <=> trans-Hexadec-2-enoyl-CoA + H2O | (S)-3-Hydroxyhexadecanoyl-CoA <-> H2O + trans-Hexadec-2-enoyl-CoA | inside | 4.2.1.17, 4.2.1.74 | AFER_RS04330 or AFER_RS02855 or AFER_RS07075 | -
(4Z,7Z,10Z,13Z,16Z,19Z)-Docosahexaenoyl-CoA + Acetyl-CoA <=> CoA + (6Z,9Z,12Z,15Z,18Z,21Z)-3-Oxotetracosahexaenoyl-CoA | (4Z,7Z,10Z,13Z,16Z,19Z)-Docosahexaenoyl-CoA + Acetyl-CoA <-> (6Z,9Z,12Z,15Z,18Z,21Z)-3-Oxotetracosahexaenoyl-CoA + CoA | inside | 2.3.1.176, 2.3.1.16 | AFER_RS01350 or AFER_RS00420 | -
Lauroyl-CoA + Acetyl-CoA <=> CoA + 3-Oxotetradecanoyl-CoA | Acetyl-CoA + Lauroyl-CoA <-> 3-Oxotetradecanoyl-CoA + CoA | inside | 2.3.1.16 | AFER_RS01350 or AFER_RS00420 | -
(S)-3-Hydroxytetradecanoyl-CoA + NAD+ <=> 3-Oxotetradecanoyl-CoA + NADH | NAD+ + (S)-3-Hydroxytetradecanoyl-CoA <-> NADH + 3-Oxotetradecanoyl-CoA | inside | 1.1.1.211, 1.1.1.35 | AFER_RS03680 | -
ATP + Hexadecanoic acid + CoA => AMP + Palmitoyl-CoA + Diphosphate | ATP + Hexadecanoic acid + CoA -> Diphosphate + AMP + Palmitoyl-CoA | inside | 6.2.1.3 | AFER_RS05265 or AFER_RS07040 or AFER_RS03005 | -
Butyryl-[acp] + NAD+ => But-2-enoyl-[acyl-carrier protein] + NADH + H+ | H+ + But-2-enoyl-[acyl-carrier protein] + NADH -> Butyryl-[acp] + NAD+ | inside | 1.3.1.9 | AFER_RS06345 | -
(S)-3-Hydroxyoctanoyl-CoA + NAD+ <=> 3-Oxooctanoyl-CoA + NADH + H+ | NAD+ + (S)-3-Hydroxyoctanoyl-CoA <-> H+ + NADH + 3-Oxooctanoyl-CoA | inside | 1.1.1.211, 1.1.1.35 | AFER_RS03680 | -
Hexanoyl-CoA + Acetyl-CoA <=> CoA + 3-Oxooctanoyl-CoA | Hexanoyl-CoA + Acetyl-CoA <-> 3-Oxooctanoyl-CoA + CoA | inside | 2.3.1.16 | AFER_RS01350 or AFER_RS00420 | -
(4Z,7Z,10Z,13Z,16Z)-Docosapentaenoyl-CoA + Acetyl-CoA <=> CoA + (6Z,9Z,12Z,15Z,18Z)-3-Oxotetracosapentaenoyl-CoA | (4Z,7Z,10Z,13Z,16Z)-Docosapentaenoyl-CoA + Acetyl-CoA <-> (6Z,9Z,12Z,15Z,18Z)-3-Oxotetracosapentaenoyl-CoA + CoA | inside | 2.3.1.176, 2.3.1.16 | AFER_RS01350 or AFER_RS00420 | -
Acetyl-CoA + Butanoyl-CoA <=> CoA + 3-Oxohexanoyl-CoA | Butanoyl-CoA + Acetyl-CoA <-> 3-Oxohexanoyl-CoA + CoA | inside | 2.3.1.16, 2.3.1.9 | AFER_RS00545 or AFER_RS00420 or AFER_RS01350 | -
(S)-Hydroxyhexanoyl-CoA + NAD+ <=> 3-Oxohexanoyl-CoA + NADH + H+ | (S)-Hydroxyhexanoyl-CoA + NAD+ <-> 3-Oxohexanoyl-CoA + H+ + NADH | inside | 1.1.1.211, 1.1.1.35 | AFER_RS03680 | -
Octanoyl-[acp] + NAD+ => trans-Oct-2-enoyl-[acp] + NADH + H+ | H+ + NADH + trans-Oct-2-enoyl-[acp] -> NAD+ + Octanoyl-[acp] | inside | 1.3.1.9 | AFER_RS06345 | -
Decanoyl-[acp] + NAD+ => trans-Dec-2-enoyl-[acp] + NADH + H+ | H+ + NADH + trans-Dec-2-enoyl-[acp] -> Decanoyl-[acp] + NAD+ | inside | 1.3.1.9 | AFER_RS06345 | -
Hexadecanoyl-[acp] + NAD+ => trans-Hexadec-2-enoyl-[acp] + NADH + H+ | H+ + trans-Hexadec-2-enoyl-[acp] + NADH -> NAD+ + Hexadecanoyl-[acp] | inside | 1.3.1.9 | AFER_RS06345 | -
(S)-Hydroxydecanoyl-CoA <=> trans-Dec-2-enoyl-CoA + H2O | (S)-Hydroxydecanoyl-CoA <-> H2O + trans-Dec-2-enoyl-CoA | inside | 4.2.1.17, 4.2.1.74 | AFER_RS04330 or AFER_RS02855 or AFER_RS07075 | -
(S)-3-Hydroxytetradecanoyl-CoA <=> trans-Tetradec-2-enoyl-CoA + H2O | (S)-3-Hydroxytetradecanoyl-CoA <-> H2O + trans-Tetradec-2-enoyl-CoA | inside | 4.2.1.17, 4.2.1.74 | AFER_RS04330 or AFER_RS07075 or AFER_RS02855 | -
(S)-3-Hydroxydodecanoyl-CoA + NAD+ <=> 3-Oxododecanoyl-CoA + NADH + H+ | NAD+ + (S)-3-Hydroxydodecanoyl-CoA <-> H+ + NADH + 3-Oxododecanoyl-CoA | inside | 1.1.1.211, 1.1.1.35 | AFER_RS03680 | -
Decanoyl-CoA + Acetyl-CoA <=> CoA + 3-Oxododecanoyl-CoA | Decanoyl-CoA + Acetyl-CoA <-> CoA + 3-Oxododecanoyl-CoA | inside | 2.3.1.16 | AFER_RS01350 or AFER_RS00420 | -
(S)-Hydroxyhexanoyl-CoA <=> trans-Hex-2-enoyl-CoA + H2O | (S)-Hydroxyhexanoyl-CoA <-> H2O + trans-Hex-2-enoyl-CoA | inside | 4.2.1.17, 4.2.1.74 | AFER_RS07075 or AFER_RS02855 or AFER_RS04330 | -
(S)-3-Hydroxybutanoyl-CoA => Crotonoyl-CoA + H2O | (S)-3-Hydroxybutanoyl-CoA -> H2O + Crotonoyl-CoA | inside | 4.2.1.17 | AFER_RS04330 or AFER_RS02855 or AFER_RS07075 | -
Hexanoyl-[acp] + NAD+ => trans-Hex-2-enoyl-[acp] + NADH + H+ | H+ + trans-Hex-2-enoyl-[acp] + NADH -> Hexanoyl-[acp] + NAD+ | inside | 1.3.1.9 | AFER_RS06345 | -
Tetradecanoyl-[acp] + NAD+ => trans-Tetradec-2-enoyl-[acp] + NADH + H+ | H+ + trans-Tetradec-2-enoyl-[acp] + NADH -> Tetradecanoyl-[acp] + NAD+ | inside | 1.3.1.9 | AFER_RS06345 | -
2 Acetyl-CoA => CoA + Acetoacetyl-CoA | 2 Acetyl-CoA -> Acetoacetyl-CoA + CoA | inside | 2.3.1.16, 2.3.1.9 | AFER_RS01350 or AFER_RS00420 or AFER_RS00545 | -
(S)-3-Hydroxybutanoyl-CoA + NAD+ <=> Acetoacetyl-CoA + NADH + H+ | NAD+ + (S)-3-Hydroxybutanoyl-CoA <-> H+ + Acetoacetyl-CoA + NADH | inside | 1.1.1.35 | AFER_RS03680 | -
(2E)-Octadecenoyl-[acp] + NADH + H+ <=> Octadecanoyl-[acyl-carrier protein] + NAD+ | H+ + (2E)-Octadecenoyl-[acp] + NADH <-> Octadecanoyl-[acyl-carrier protein] + NAD+ | inside | 1.3.1.9 | AFER_RS06345 | -
(S)-3-Hydroxydodecanoyl-CoA <=> 2-trans-Dodecenoyl-CoA + H2O | (S)-3-Hydroxydodecanoyl-CoA <-> H2O + 2-trans-Dodecenoyl-CoA | inside | 4.2.1.17, 4.2.1.74 | AFER_RS04330 or AFER_RS07075 or AFER_RS02855 | -

Genes: AFER_RS05585, fabH, AFER_RS00420, AFER_RS01350, AFER_RS01935, AFER_RS05575, AFER_RS08440, AFER_RS07460, AFER_RS05290, AFER_RS03755, AFER_RS03680, AFER_RS06345, AFER_RS02855, AFER_RS07075, AFER_RS04330, AFER_RS05265, AFER_RS07040, AFER_RS03005, AFER_RS00545, AFER_RS05565